AGORA 1.03 Staphylococcus saprophyticus subsp. saprophyticus ATCC 15305: Pyruvate metabolism
Organism: Staphylococcus saprophyticus subsp. saprophyticus ATCC 15305
18 reactions and 23 genes.

1. aldehyde dehydrogenase (aminoacetaldehyde, nad[c]) (AACGLYDH)
   Aminoacetaldehyde + Water + Nicotinamide adenine dinucleotide ⇌ Glycine + 2 proton + Nicotinamide adenine dinucleotide - reduced  (cytosol)
   Genes: g.966.peg.2478 or g.966.peg.2232

2. 2-Oxogluterate synthase (AKGS)
   carbon dioxide + Nicotinamide adenine dinucleotide - reduced + Succinyl-CoA → 2-Oxoglutarate + Coenzyme A + Nicotinamide adenine dinucleotide  (cytosol)
   Genes: 342451.4.peg.605 or 342451.4.peg.606

3. alcohol dehydrogenase (glycerol) (ALCD19), EC 1.1.1.21, 1.1.1.72
   D-Glyceraldehyde + proton + Nicotinamide adenine dinucleotide - reduced ⇌ Glycerol + Nicotinamide adenine dinucleotide  (cytosol)
   Genes: g.966.peg.1188 or g.966.peg.240

4. Dihydroxyacetone phosphotransferase (DHAPT), EC 2.7.1.121
   glycerone + Phosphoenolpyruvate → Dihydroxyacetone phosphate + pyruvate  (cytosol)
   Genes: g.966.peg.1261 or g.966.peg.1261 or g.966.peg.1140 or g.966.peg.1842

5. L-Lactate dehydrogenase, reversible (L_LACDr)
   2 Ferricytochrome c + (S)-lactate ⇌ 2 Ferrocytochrome C + 2 proton + pyruvate  (cytosol)
   Genes: g.966.peg.1874 or g.966.peg.11

6. pyruvate oxidase (POX)
   Water + pyruvate + Ubiquinone-8 → acetate + carbon dioxide + Ubiquinol-8  (cytosol)
   Genes: g.966.peg.1752 or g.966.peg.1752

7. acetate kinase (ACKr), EC 2.7.2.1, 2.7.2.15
   acetate + ATP ⇌ Acetyl phosphate + ADP  (cytosol)
   Genes: g.966.peg.504

8. acylphosphatase (2) (ACYP_2), EC 3.6.1.7
   Acetyl phosphate + Water → acetate + proton + hydrogenphosphate  (cytosol)
   Genes: g.966.peg.374

9. phosphotransacetylase (PTAr), EC 2.3.1.8
   Acetyl-CoA + hydrogenphosphate ⇌ Acetyl phosphate + Coenzyme A  (cytosol)
   Genes: g.966.peg.1158

10. pyruvate decarboxylase (PYRDC), EC 4.1.1.1
   proton + pyruvate → acetaldehyde + carbon dioxide  (cytosol)
   Genes: g.966.peg.100 or g.966.peg.100

11. acetaldehyde dehydrogenase (acetylating) (ACALD), EC 1.2.1.10
   acetaldehyde + Coenzyme A + Nicotinamide adenine dinucleotide ⇌ Acetyl-CoA + proton + Nicotinamide adenine dinucleotide - reduced  (cytosol)

12. Acetyl-CoA:carbon-dioxide ligase (ADP-forming) (ACCOACL)
   Acetyl-CoA + Carboxybiotin-carboxyl-carrier protein → Holocarboxylase (biotin covalent bound to Lys residue of apoC) + Malonyl-CoA  (cytosol)
   Genes: g.966.peg.406 and g.966.peg.610

13. Hydroxyacylglutathione Hydrolase (GLYOX), EC 3.1.2.6
   Water + (R)-S-lactoylglutathionate(1-) → Reduced glutathione + proton + (R)-lactate  (cytosol)
   Genes: g.966.peg.999

14. Lactaldehyde Dehydrogenase (LCADi), EC 1.2.1.22
   Water + (S)-lactaldehyde + Nicotinamide adenine dinucleotide → 2 proton + (S)-lactate + Nicotinamide adenine dinucleotide - reduced  (cytosol)
   Genes: g.966.peg.572 or g.966.peg.1023

15. S lactate acetaldehyde lyase formate forming, irreversible (LACLi)
   (S)-lactate → acetaldehyde + Formate  (cytosol)
   Genes: g.966.peg.2122

16. L-Lactate dehydrogenase (ubiquinone) (L_LACD2), EC 1.1.2.3
   (S)-lactate + Ubiquinone-8 → pyruvate + Ubiquinol-8  (cytosol)
   Genes: g.966.peg.11 or g.966.peg.1874

17. L-Lactate dehydrogenase (menaquinone) (L_LACD3), EC 1.1.2.3
   (S)-lactate + Menaquinone 8 → Menaquinol 8 + pyruvate  (cytosol)
   Genes: g.966.peg.1874 or g.966.peg.11

18. Malic Enzyme (NADP) (ME2), EC 1.1.1.40
   (S)-malate(2-) + Nicotinamide adenine dinucleotide phosphate → carbon dioxide + Nicotinamide adenine dinucleotide phosphate - reduced + pyruvate  (cytosol)
   Genes: g.966.peg.358

Genes: g.966.peg.2478, g.966.peg.2232, g.966.peg.406, g.966.peg.610, g.966.peg.504, g.966.peg.374, 342451.4.peg.605, 342451.4.peg.606, g.966.peg.1188, g.966.peg.240, g.966.peg.1261, g.966.peg.1140, g.966.peg.1842, g.966.peg.999, g.966.peg.2122, g.966.peg.572, g.966.peg.1023, g.966.peg.11, g.966.peg.1874, g.966.peg.358, g.966.peg.1752, g.966.peg.1158, g.966.peg.100